One subsystem of Shigella_3 (cgj-tang/MAMBO_MCMC_run), a genome-scale metabolic model of Shigella sonnei Ss046: 16 reactions and 29 genes.
The model file names no subsystems; reactions are grouped by the subsystem or pathway that their identifiers have in BiGG, VMH, KEGG or MetaCyc, so a group may be only a fragment of its pathway.

reaction | equation | compartment | EC | gene rule | PMID
Glycerate NAD oxidoreductase | NAD + Glycerate <-> NADH + H+ + Tartronate semialdehyde | cytosol_0 | 1.1.1.60 | (fig|300269.12.peg.3903) or (fig|300269.12.peg.3903) | -
hydroxypyruvate aldose ketose isomerase | Hydroxypyruvate <-> Tartronate semialdehyde | cytosol_0 | 5.3.1.22 | (fig|300269.12.peg.576) or (fig|300269.12.peg.3443) | -
Glycerate NADP oxidoreductase | NADP + Glycerate <-> NADPH + H+ + Tartronate semialdehyde | cytosol_0 | 1.1.1.60 | (fig|300269.12.peg.3903) or (fig|300269.12.peg.3903) | -
isocitrate glyoxylate lyase succinate forming | Isocitrate <-> Succinate + Glyoxalate | cytosol_0 | 4.1.3.1 | (fig|300269.12.peg.4953) or (fig|300269.12.peg.4952) or (fig|300269.12.peg.4951) | -
glyoxylate carboxy lyase dimerizing tartronate semialdehyde forming | 2 Glyoxalate + H+ -> CO2 + Tartronate semialdehyde | cytosol_0 | 4.1.1.47 | fig|300269.12.peg.577 | -
4 hydroxy 2 oxoglutarate glyoxylate lyase pyruvate forming | 4-Hydroxy-2-oxoglutarate <-> Pyruvate + Glyoxalate | cytosol_0 | 4.1.3.16, 4.1.3.42 | ((fig|300269.12.peg.1543) and (fig|300269.12.peg.1543)) or (fig|300269.12.peg.1543) | -
2 oxoglutarate glyoxylate succinaldehydetransferase decarboxylating | CO2 + 2-Hydroxy-3-oxoadipate <-> 2-Oxoglutarate + Glyoxalate + H+ | cytosol_0 | 2.2.1.5 | fig|300269.12.peg.2795 | -
R tartrate hydro lyase oxaloacetate forming | Tartrate -> H2O + Oxaloacetate | cytosol_0 | 4.2.1.32 | (fig|300269.12.peg.3801) or (fig|300269.12.peg.3800) | -
rxn03440 | L-erythro-3-Methylmalyl-CoA <-> H2O + Mesaconyl-CoA | cytosol_0 | 4.2.1.148 | (fig|300269.12.peg.4772) or (fig|300269.12.peg.2880) | -
hydrogen-peroxide:hydrogen-peroxide oxidoreductase | 2 H2O2 -> 2 H2O + O2 | cytosol_0 | 1.11.1.21, 1.11.1.6 | ((fig|300269.12.peg.1705) or (fig|300269.12.peg.4888)) or ((fig|300269.12.peg.1705) or (fig|300269.12.peg.4888)) | -
10-Formyltetrahydrofolate amidohydrolase | H2O + 10-Formyltetrahydrofolate -> Formate + H+ + Tetrahydrofolate | cytosol_0 | 3.5.1.10 | fig|300269.12.peg.2357 | -
Formate:NAD+ oxidoreductase | NAD + Formate -> NADH + CO2 | cytosol_0 | 1.17.1.9, 1.2.1.2 | (fig|300269.12.peg.1975) or (fig|300269.12.peg.1977) or (fig|300269.12.peg.1976) or (fig|300269.12.peg.1944) or (fig|300269.12.peg.4824) or (fig|300269.12.peg.4822) or (fig|300269.12.peg.4823) or (fig|300269.12.peg.4826) | -
glycine synthase | NAD + Glycine + Tetrahydrofolate <-> NADH + CO2 + NH3 + 5-10-Methylenetetrahydrofolate | cytosol_0 | 1.4.4.2, 1.8.1.4, 2.1.2.10 | fig|300269.12.peg.3097 | -
2-Phosphoglycolate phosphohydrolase | H2O + 2-Phosphoglycolate -> Phosphate + Glycolate | cytosol_0 | 3.1.3.18 | fig|300269.12.peg.4156 | -
1 2 Ethanediol NAD oxidoreductase | NAD + 1,2-Ethanediol <-> NADH + H+ + Glycolaldehyde | cytosol_0 | 1.1.1.77 | fig|300269.12.peg.3527 | -
glycolaldehyde:NAD+ oxidoreductase | H2O + NAD + Glycolaldehyde -> NADH + 2 H+ + Glycolate | cytosol_0 | 1.2.1.21 | (fig|300269.12.peg.2078) or (fig|300269.12.peg.2079) | -

Genes: fig|300269.12.peg.3903, fig|300269.12.peg.4953, fig|300269.12.peg.4952, fig|300269.12.peg.4951, fig|300269.12.peg.3801, fig|300269.12.peg.3800, fig|300269.12.peg.4772, fig|300269.12.peg.2880, fig|300269.12.peg.576, fig|300269.12.peg.3443, fig|300269.12.peg.2078, fig|300269.12.peg.2079, fig|300269.12.peg.1705, fig|300269.12.peg.4888, fig|300269.12.peg.3097, fig|300269.12.peg.577, fig|300269.12.peg.1543, fig|300269.12.peg.2357, fig|300269.12.peg.1975, fig|300269.12.peg.1977, fig|300269.12.peg.1976, fig|300269.12.peg.1944, fig|300269.12.peg.4824, fig|300269.12.peg.4822, fig|300269.12.peg.4823, fig|300269.12.peg.4826, fig|300269.12.peg.4156, fig|300269.12.peg.2795, fig|300269.12.peg.3527

Subsystem: Glyoxylate and dicarboxylate metabolism